One subsystem of 1950876.0 (lanl/friendlyNets), a genome-scale metabolic model of Clostridiales bacterium UBA4224: 8 reactions and 10 genes.
The model file names no subsystems; reactions are grouped by the subsystem or pathway that their identifiers have in BiGG, VMH, KEGG or MetaCyc, so a group may be only a fragment of its pathway.

1. ATP:alpha-D-glucose-1-phosphate adenylyltransferase, EC 2.7.7.27
   ATP + Glucose-1-phosphate => ADPglucose + PPi  (cytosol)
   Genes: MCX7951909.1 and MCX7951910.1

2. alpha,alpha-Trehalose-6-phosphate phosphoglucohydrolase, EC 3.2.1.122, 3.2.1.93
   Trehalose 6-phosphate + H2O <=> D-glucose-6-phosphate + D-Glucose  (cytosol)
   Genes: MCX7951897.1

3. Maltose:phosphate 1-beta-D-glucosyltransferase, EC 2.4.1.8
   Phosphate + Maltose <=> beta-D-Glucose 1-phosphate + D-Glucose  (cytosol)
   Genes: MCX7950705.1

4. Maltodextrin glucosidase (maltotriose), EC 2.4.1.8, 3.2.1.20
   Amylotriose + H2O <=> D-Glucose + Maltose  (cytosol)
   Genes: MCX7951607.1

5. maltose glucohydrolase, EC 3.2.1.20
   H2O + Maltose => 2 D-Glucose  (cytosol)
   Genes: MCX7951607.1 or MCX7950863.1

6. Maltose alpha-D-glucosylmutase, EC 5.4.99.16
   Maltose <=> TRHL  (cytosol)
   Genes: MCX7950852.1

7. beta-D-Glucose 1-phosphate 1,6-phosphomutase, EC 5.4.2.6
   beta-D-Glucose 1-phosphate <=> beta-D-Glucose 6-phosphate  (cytosol)
   Genes: MCX7951861.1

8. cellobiose glucohydrolase, EC 3.2.1.21, 3.2.1.74
   CELB + H2O => 2 D-Glucose  (cytosol)
   Genes: MCX7951206.1 or MCX7951020.1

Genes: MCX7951607.1, MCX7950863.1, MCX7950852.1, MCX7951909.1, MCX7951910.1, MCX7950705.1, MCX7951861.1, MCX7951897.1, MCX7951206.1, MCX7951020.1

Subsystem: Starch and sucrose metabolism